Methylglyoxal Metabolism in Neisseria sicca FDAARGOS 260
Subsystem of EMBL GEMs Neisseria sicca FDAARGOS 260, a genome-scale metabolic model of Neisseria sicca FDAARGOS 260. It holds 4 reactions and 2 genes.
The model file names no subsystems; reactions are grouped by the subsystem or pathway that their identifiers have in BiGG, VMH, KEGG or MetaCyc, so a group may be only a fragment of its pathway.

reaction | equation | compartment | EC | gene rule | PMID
Methylglyoxal synthase | Dihydroxyacetone phosphate → Methylglyoxal + Phosphate | cytosol | 4.2.3.3 | none (spontaneous) | -
L-Lactaldehyde:NADP+ 1-oxidoreductase | H+ + Methylglyoxal + Nicotinamide adenine dinucleotide phosphate - reduced → L-Lactaldehyde + Nicotinamide adenine dinucleotide phosphate | cytosol | 1.2.1.49 | - | -
Lactoylglutathione lyase | Reduced glutathione + Methylglyoxal → (R)-S-Lactoylglutathione | cytosol | 4.4.1.5 | WP_016687772.1 | -
Hydroxyacylglutathione hydrolase | H2O + (R)-S-Lactoylglutathione → Reduced glutathione + H+ + D-Lactate | cytosol | 3.1.2.6 | WP_080613904.1 | -